AGORA2 Staphylococcus aureus M0270: Squalene and cholesterol synthesis
Organism: Staphylococcus aureus M0270
5 reactions and 5 genes.

- CoA + H+ + Hydroxymethylglutaryl-CoA <=> Acetoacetyl-CoA + Acetyl-CoA + H2O in the cytosol. Hydroxymethylglutaryl CoA synthase (EC 2.3.3.10), encoded by B957_RS06070.
- ATP + (R)-mevalonate => (R)-5-phosphonatomevalonate(3-) + ADP + H+ in the cytosol. Mevalonate Kinase (ATP) Cytosol, encoded by B957_RS10360.
- (R)-5-phosphonatomevalonate(3-) + ATP => (R)-5-Diphosphomevalonate + ADP in the cytosol. Phosphomevalonate Kinase, Cytosol, encoded by B957_RS10370.
- (R)-5-Diphosphomevalonate + ATP => ADP + CO2 + Isopentenyl diphosphate + phosphate in the cytosol. Diphosphomevalonate Decarboxylase, Cytosol, encoded by B957_RS10365.
- Isopentenyl diphosphate <=> Dimethylallyl diphosphate in the cytosol. Isopentenyl-Diphosphate D-Isomerase (EC 5.3.3.2), encoded by B957_RS05090.